AGORA2 Staphylococcus aureus subsp aureus CIG1150: Pyruvate metabolism
Organism: Staphylococcus aureus subsp aureus CIG1150
22 reactions and 26 genes.

reaction | equation | compartment | EC | gene rule | PMID
AACGLYDH: aldehyde dehydrogenase (aminoacetaldehyde, nad[c]) | Aminoacetaldehyde + H2O + NAD+ <=> Glycine + 2 H+ + NADH | cytosol | 1.2.1.3 | DH49_RS16065 or DH49_RS16885 | -
ACTD: acetoin dehydrogenase | (R)-Acetoin + NAD+ => Diacetyl + H+ + NADH | cytosol | 1.1.1.5 | DH49_RS07610 | -
AKGS: 2-Oxogluterate synthase | CO2 + NADH + Succinyl-CoA => 2-Oxoglutarate + CoA + NAD+ | cytosol | 1.2.4.2, 1.8.1.4, 2.3.1.61 | DH49_RS13785 or DH49_RS13780 | -
ALCD19: alcohol dehydrogenase (glycerol) | D-Glyceraldehyde + H+ + NADH <=> Glycerol + NAD+ | cytosol | 1.1.1.1 | DH49_RS07725 or DH49_RS09995 | -
DHAPT: Dihydroxyacetone phosphotransferase | glycerone + Phosphoenolpyruvate => Dihydroxyacetone phosphate + Pyruvate | cytosol | 2.7.1.121 | DH49_RS10225 or DH49_RS10225 or DH49_RS10220 or DH49_RS10215 | -
LDH_D: D-Lactate Dehydrogenase | D-lactate + NAD+ <=> H+ + NADH + Pyruvate | cytosol | 1.1.1.28 | DH49_RS06395 or DH49_RS06220 | -
PFL: pyruvate formate lyase | CoA + Pyruvate => Acetyl-CoA + Formate | cytosol | 2.3.1.54 | DH49_RS08080 or DH49_RS08085 | -
ACALD: acetaldehyde dehydrogenase (acetylating) | Acetaldehyde + CoA + NAD+ <=> Acetyl-CoA + H+ + NADH | cytosol | 1.2.1.10 | DH49_RS07725 | -
ACCOACL: Acetyl-CoA:carbon-dioxide ligase (ADP-forming) | Acetyl-CoA + Carboxybiotin-carboxyl-carrier protein => Holocarboxylase (biotin covalent bound to Lys residue of apoC) + Malonyl-CoA | cytosol | 6.4.1.2 | DH49_RS15115 and DH49_RS15110 | -
PTAr: phosphotransacetylase | Acetyl-CoA + phosphate <=> Acetyl phosphate + CoA | cytosol | 2.3.1.8 | DH49_RS09910 | -
ACKr: acetate kinase | Acetate + ATP <=> Acetyl phosphate + ADP | cytosol | 2.7.2.1 | DH49_RS15165 | -
ACYP_2: acylphosphatase (2) | Acetyl phosphate + H2O => Acetate + H+ + phosphate | cytosol | 3.6.1.7 | DH49_RS13740 | -
POX: pyruvate oxidase | H2O + Pyruvate + Ubiquinone-8 => Acetate + CO2 + Ubiquinol-8 | cytosol | 1.2.2.2 | DH49_RS06290 or DH49_RS06290 | -
PYRDC: pyruvate decarboxylase | H+ + Pyruvate => Acetaldehyde + CO2 | cytosol | 4.1.1.1 | DH49_RS07910 | -
GLYOX: Hydroxyacylglutathione Hydrolase | H2O + (R)-S-lactoylglutathionate(1-) => Reduced glutathione + H+ + D-lactate | cytosol | 3.1.2.6 | DH49_RS14420 | -
D_LACD: D-Lactate dehydrogenase irreversible | 2 Ferricytochrome c + D-lactate => 2 Ferrocytochrome C + 2 H+ + Pyruvate | cytosol | 1.1.2.4, 1.1.2.5 | DH49_RS06395 or DH49_RS06220 | -
LDH_D2: D-lactate dehydrogenase | D-lactate + Ubiquinone-8 => Pyruvate + Ubiquinol-8 | cytosol | 1.1.2.4 | DH49_RS06395 or DH49_RS06220 | -
LCADi: Lactaldehyde Dehydrogenase | H2O + (S)-lactaldehyde + NAD+ => 2 H+ + L-lactate + NADH | cytosol | 1.2.1.22 | DH49_RS07815 | -
L_LACD: L-Lactate dehydrogenase, irreversible | 2 Ferricytochrome c + L-lactate => 2 Ferrocytochrome C + 2 H+ + Pyruvate | cytosol | - | DH49_RS06605 or DH49_RS08155 | -
L_LACD2: L-Lactate dehydrogenase (ubiquinone) | L-lactate + Ubiquinone-8 => Pyruvate + Ubiquinol-8 | cytosol | 1.1.2.3 | DH49_RS08155 or DH49_RS06605 | -
L_LACD3: L-Lactate dehydrogenase (menaquinone) | L-lactate + Menaquinone 8 => Menaquinol 8 + Pyruvate | cytosol | 1.1.2.3 | DH49_RS08155 or DH49_RS06605 | -
ME2: Malic Enzyme (NADP) | L-malate + NADP+ => CO2 + NADPH + Pyruvate | cytosol | 1.1.1.40 | DH49_RS15120 | -

Genes: DH49_RS16065, DH49_RS16885, DH49_RS07725, DH49_RS15115, DH49_RS15110, DH49_RS15165, DH49_RS07610, DH49_RS13740, DH49_RS13785, DH49_RS13780, DH49_RS09995, DH49_RS10225, DH49_RS10220, DH49_RS10215, DH49_RS06395, DH49_RS06220, DH49_RS14420, DH49_RS07815, DH49_RS06605, DH49_RS08155, DH49_RS15120, DH49_RS08080, DH49_RS08085, DH49_RS06290, DH49_RS09910, DH49_RS07910